ubiquinol-9 biosynthesis (prokaryotic) in an organism or community that the file does not name
Subsystem of filtered-Reactions.tbl (DriesClose/Validation-PaRMMoSaHN), a genome-scale metabolic model of an organism or community that the file does not name. It holds 4 reactions and 1 gene.

- S-Adenosyl-L-methionine + 2-Hexaprenyl-6-methoxy-1,4-benzoquinone → H+ + S-Adenosyl-homocysteine + 2-Hexaprenyl-3-methyl-6-methoxy-1,4-benzoquinone in the cytosol. rxn03391 (EC 2.1.1.201), encoded by EABAIN_09005.
- S-Adenosyl-L-methionine + 2-Octaprenyl-6-methoxy-1,4-benzoquinone → H+ + S-Adenosyl-homocysteine + 2-Octaprenyl-3-methyl-6-methoxy-1,4-benzoquinone in the cytosol. rxn03397_c0 (EC 2.1.1.201), encoded by EABAIN_09005.
- S-Adenosyl-L-methionine + 2-Octaprenyl-6-methoxy-1,4-benzoquinol → H+ + S-Adenosyl-homocysteine + 2-Octaprenyl3-methyl-6-methoxy- 1,4-benzoquinol in the cytosol. 2-Octaprenyl-6-methoxy-benzoquinol methylase (EC 2.1.1.201), encoded by EABAIN_09005.
- S-Adenosyl-L-methionine + 2-Polyprenyl-6-methoxy-1,4-benzoquinone → H+ + S-Adenosyl-homocysteine + 2-Polyprenyl-3-methyl-6-methoxy-1,4-benzoquinone in the cytosol. R08774 (EC 2.1.1.201), encoded by EABAIN_09005.